Glyoxylate and dicarboxylate metabolism in Escherichia coli MS 85 1
Subsystem of AGORA2 Escherichia coli MS 85 1, a genome-scale metabolic model of Escherichia coli MS 85 1, version 2.01. It holds 20 reactions and 40 genes.

- 2-Hydroxy-3-oxoadipate + CO2 <=> 2-Oxoglutarate + glyoxylate + H+ in the cytosol. 2-Hydroxy-3-oxoadipate glyoxylate-lyase (carboxylating), encoded by HMPREF9350_RS13190.
- 2 glyoxylate + H+ => 2-Hydroxy-3-oxopropanoate + CO2 in the cytosol. glyoxalate carboligase (EC 4.1.1.47), encoded by HMPREF9350_RS17145 or WP_001096881.1.
- 3-hydroxypyruvate <=> 2-Hydroxy-3-oxopropanoate in the cytosol. hydroxypyruvate isomerase (EC 5.3.1.22), encoded by HMPREF9350_RS17140 or HMPREF9350_RS09665 or WP_000943556.1.
- 2-Hydroxy-3-oxopropanoate + H+ + NADH => D-glycerate + NAD+ in the cytosol. tartronate semialdehyde reductase irreversible, encoded by (WP_000765839.1 or HMPREF9350_RS21055 or HMPREF9350_RS17135 or WP_024199056.1) or (WP_000765839.1 or HMPREF9350_RS21055 or HMPREF9350_RS17135 or WP_024199056.1).
- ATP + D-glycerate => D-Glycerate 2-phosphate + ADP + H+ in the cytosol. Glycerate Kinase (EC 2.7.1.165, 2.7.1.31), encoded by HMPREF9350_RS18910 or HMPREF9350_RS22050 or WP_000789751.1.
- 2-Hydroxy-3-oxopropanoate + H+ + NADPH <=> D-glycerate + NADP+ in the cytosol. tartronate semialdehyde reductase, NADP (EC 1.1.1.60), encoded by (WP_024199056.1 or HMPREF9350_RS17135 or HMPREF9350_RS21055 or WP_000765839.1) or (HMPREF9350_RS17135 or HMPREF9350_RS21055 or WP_000765839.1 or WP_024199056.1).
- glyoxylate + H2O + NAD+ => 2 H+ + NADH + oxalate(2-) in the cytosol. Glyoxylate Oxidase, encoded by WP_000314002.1 or WP_001075711.1 or WP_001323994.1 or WP_000183978.1.
- CoA + H+ + L-malate <=> Acetyl-CoA + glyoxylate + H2O in the cytosol. Glyoxylate synthase, reversible (EC 2.3.3.9), encoded by 679202.3.3138_44.peg or 679202.3.4466_45.peg.
- Formate + NAD+ => CO2 + NADH in the cytosol. Formate Dehydrogenase (EC 1.2.1.2), encoded by HMPREF9350_RS05245 or (HMPREF9350_RS05260 or HMPREF9350_RS05255) or HMPREF9350_RS05250 or HMPREF9350_RS07485 or (HMPREF9350_RS08875 or HMPREF9350_RS08870) or HMPREF9350_RS08885 or HMPREF9350_RS08880 or HMPREF9350_RS08865.
- glycolaldehyde + H2O + NAD+ <=> glycolate + 2 H+ + NADH in the cytosol. Glycolaldehyde dehydrogenase (EC 1.2.1.21), encoded by HMPREF9350_RS05320.
- glycolate + O2 => glyoxylate + Hydrogen peroxide in the cytosol. Glycolate oxidase (EC 1.1.3.15), encoded by HMPREF9350_RS01315 and unknown gene.
- glycolate + Ubiquinone-8 => glyoxylate + Ubiquinol-8 in the cytosol. Glycolate oxidase (EC 1.1.3.15), encoded by HMPREF9350_RS0127545 and HMPREF9350_RS01315 and HMPREF9350_RS04835.
- glycolate + Menaquinone 8 => glyoxylate + Menaquinol 8 in the cytosol. Glycolate oxidase (EC 1.1.3.15), encoded by HMPREF9350_RS04835 and HMPREF9350_RS01315 and HMPREF9350_RS0127545.
- 2-Demethylmenaquinone 8 + glycolate => 2-Demethylmenaquinol 8 + glyoxylate in the cytosol. Glycolate oxidase (EC 1.1.3.15), encoded by HMPREF9350_RS01315 and HMPREF9350_RS0127545 and HMPREF9350_RS04835.
- H+ + (S)-lactaldehyde + NADH <=> (S)-propane-1,2-diol + NAD+ in the cytosol. lacaldehyde reductase (S-propane-1,2-diol forming) (EC 1.1.1.77), encoded by (HMPREF9350_RS20165 or WP_000013588.1) or (HMPREF9350_RS20165 or WP_000013588.1).
- 2-phosphonatoglycolate(3-) + H2O => glycolate + phosphate in the cytosol. Phosphoglycolate Phosphatase (EC 3.1.3.18), encoded by WP_001031708.1 or HMPREF9350_RS16460.
- H+ + L-tartrate => CO2 + D-glycerate in the cytosol. (R,R)-tartrate carboxy-lyase (D-glycerate-forming), irreversible, encoded by HMPREF9350_RS22850 and HMPREF9350_RS22850.
- L-tartrate => H2O + Oxaloacetate in the cytosol. L(+)-tartrate dehydratase (EC 4.2.1.32), encoded by HMPREF9350_RS21365 or HMPREF9350_RS21370.
- NAD+ + L-tartrate <=> H+ + NADH + Oxaloglycolate in the cytosol. tartrate dehydrogenase (EC 1.1.1.93), encoded by (HMPREF9350_RS22850 and HMPREF9350_RS22850) or HMPREF9350_RS22850.
- NAD+ + meso-Tartrate <=> H+ + NADH + Oxaloglycolate in the cytosol. meso-Tartaric acid:NAD+ oxidoreductase (EC 1.1.1.93), encoded by (HMPREF9350_RS22850 and HMPREF9350_RS22850) or HMPREF9350_RS22850.

Genes: HMPREF9350_RS13190, HMPREF9350_RS05245, HMPREF9350_RS05260, HMPREF9350_RS05255, HMPREF9350_RS05250, HMPREF9350_RS07485, HMPREF9350_RS08875, HMPREF9350_RS08870, HMPREF9350_RS08885, HMPREF9350_RS08880, HMPREF9350_RS08865, HMPREF9350_RS05320, HMPREF9350_RS17145, WP_001096881.1, WP_000314002.1, WP_001075711.1, WP_001323994.1, WP_000183978.1, 679202.3.3138_44.peg, 679202.3.4466_45.peg, HMPREF9350_RS18910, HMPREF9350_RS22050, WP_000789751.1, HMPREF9350_RS01315, HMPREF9350_RS0127545, HMPREF9350_RS04835, HMPREF9350_RS17140, HMPREF9350_RS09665, WP_000943556.1, HMPREF9350_RS20165, WP_000013588.1, WP_001031708.1, HMPREF9350_RS16460, HMPREF9350_RS22850, HMPREF9350_RS21365, HMPREF9350_RS21370, WP_000765839.1, HMPREF9350_RS21055, HMPREF9350_RS17135, WP_024199056.1